Pentose and glucuronate interconversions - Corynebacterium glutamicum ATCC 13032 (Kyowa Hakko)
KEGG pathway cgl00040
Organism: Corynebacterium glutamicum ATCC 13032 (Kyowa Hakko) (Prokaryotes > Bacteria > Actinomycetota > Corynebacterium)
Projected from a reference pathway through KEGG orthologs, so not all of it need apply to this organism.
Class: Metabolism > Carbohydrate metabolism

Reactions:
* UDP-glucose <=> UDP-glucuronate. UDP-glucose + H2O + 2 NAD+ <=> UDP-glucuronate + 2 NADH + 2 H+ (R00286, EC 1.1.1.22). Catalysed by UDPglucose 6-dehydrogenase: Cgl0360, Cgl2847.
* D-Xylulose <=> D-Xylulose 5-phosphate. ATP + D-Xylulose <=> ADP + D-Xylulose 5-phosphate (R01639, EC 2.7.1.17). Catalysed by xylulokinase: Cgl0112.
* D-Glucose 1-phosphate => UDP-glucose. UTP + D-Glucose 1-phosphate <=> Diphosphate + UDP-glucose (R00289, EC 2.7.7.9). Catalysed by UTP--glucose-1-phosphate uridylyltransferase: Cgl0367, Cgl0882.
* D-Glucuronate <=> D-Fructuronate (R01482, EC 5.3.1.12). Catalysed by glucuronate isomerase: Cgl2484.
* D-Galacturonate <=> D-Tagaturonate (R01983, EC 5.3.1.12). Catalysed by glucuronate isomerase: Cgl2484.
* 2,5-Dioxopentanoate => 2-Oxoglutarate. 2,5-Dioxopentanoate + NADP+ + H2O <=> 2-Oxoglutarate + NADPH + H+ (R00264, EC 1.2.1.26). Catalysed by 2,5-dioxopentanoate dehydrogenase: Cgl0452.
* D-Ribulose 5-phosphate <=> D-Xylulose 5-phosphate (R01529, EC 5.1.3.1). Catalysed by ribulose-phosphate 3-epimerase: Cgl1598.
